ModelinRefCondition_dhf_c (bgoli/cbmpy-dev): Oxidative Phosphorylation
Organism: an organism or community that the file does not name
16 reactions.
The model file names no subsystems; reactions are grouped by the subsystem or pathway that their identifiers have in BiGG, VMH, KEGG or MetaCyc, so a group may be only a fragment of its pathway.

1. ATP synthase (four protons for one ATP) (periplasm), EC 3.6.3.14
   3 ADP [cytosol] + 3 Phosphate [cytosol] + 14 H+ [periplasm] → 3 ATP [cytosol] + 11 H+ [cytosol] + 3 H2O [cytosol]

2. NAD(P)H dehydrogenase (plastoquinone-8 & 3 protons) (tilacoide)
   4 H+ [cytosol] + NADPH [cytosol] + Plastoquinone [thylakoid lumen] → NADP+ [cytosol] + 3 H+ [thylakoid lumen] + Plastoquinol [thylakoid lumen]

3. NAD transhydrogenase, EC 1.6.1.1, 1.6.1.2, 1.6.1.3
   NAD+ + NADPH → NADH + NADP+  (cytosol)

4. thioredoxin reductase (NADPH), EC 1.6.4.5, 1.8.1.9
   H+ + NADPH + Oxidized thioredoxin → NADP+ + Reduced thioredoxin  (cytosol)

5. NAD(P)H dehydrogenase (plastoquinone-8 & 3 protons) (tilacoide)
   4 H+ [cytosol] + NADH [cytosol] + Plastoquinone [thylakoid lumen] → NAD+ [cytosol] + 3 H+ [thylakoid lumen] + Plastoquinol [thylakoid lumen]

6. Succinate dehyrdogenase
   Ubiquinone-8 [cytosol] + FADH2 [extracellular space] ⇌ Ubiquinol-8 [cytosol] + FAD [cytosol]

7. ATP synthetase(u)
   3 ADP [cytosol] + 3 Phosphate [cytosol] + 14 H+ [thylakoid lumen] → 3 ATP [cytosol] + 11 H+ [cytosol] + 3 H2O [cytosol]

8. NADH dehydrogenase 2 (plastoquinone-8) (tilacoide)
   H+ [cytosol] + NADH [cytosol] + Plastoquinone [thylakoid lumen] → NAD+ [cytosol] + Plastoquinol [thylakoid lumen]

9. NADH dehydrogenase (ubiquinone-8 )
   H+ + NADH + Ubiquinone-8 → NAD+ + Ubiquinol-8  (cytosol)

10. NAD(P)H dehydrogenase (plastoquinone-8 & 3 protons) (periplasm)
   4 H+ [cytosol] + NADPH [cytosol] + Plastoquinone [periplasm] → NADP+ [cytosol] + 3 H+ [periplasm] + Plastoquinol [periplasm]

11. cytochrome b6/f complex periplasm
   2 H+ [cytosol] + Plastoquinol [periplasm] + 2 Ferricytochrome c6 [periplasm] → 4 H+ [periplasm] + Plastoquinone [periplasm] + 2 Ferrocytochrome c6 [periplasm]

12. cytochrome c oxidase, synechocystis (2 protons)
   4 H+ [cytosol] + 2 Ferrocytochrome c6 [periplasm] + 0.5 O2 [periplasm] → 2 H+ [periplasm] + 2 Ferricytochrome c6 [periplasm] + H2O [periplasm]

13. NAD(P)H dehydrogenase (plastoquinone-8 & 3 protons) (periplasm)
   4 H+ [cytosol] + NADH [cytosol] + Plastoquinone [periplasm] → NAD+ [cytosol] + 3 H+ [periplasm] + Plastoquinol [periplasm]

14. cytochrome oxidase bd (plastocianine-8_ 2 protons) (periplasm)
   Plastoquinol + 0.5 O2 → Plastoquinone + H2O  (periplasm)

15. cytochrome b6/f complex periplasm
   2 H+ [cytosol] + 2 Plastocyanin(Cu2+) [periplasm] + Plastoquinol [periplasm] → 4 H+ [periplasm] + 2 Plastocyanin(Cu+) [periplasm] + Plastoquinone [periplasm]

16. cytochrome c oxidase, synechocystis (2 protons periplasm)
   4 H+ [cytosol] + 2 Plastocyanin(Cu+) [periplasm] + 0.5 O2 [periplasm] → 2 H+ [periplasm] + 2 Plastocyanin(Cu2+) [periplasm] + H2O [periplasm]